Starch and sucrose metabolism in an organism or community that the file does not name
Subsystem of ML_bin_26_pep (JianfengLiu1/Biohydrogen_GEMs_iMeta), a genome-scale metabolic model of an organism or community that the file does not name. It holds 4 reactions and 6 genes.
The model file names no subsystems; reactions are grouped by the subsystem or pathway that their identifiers have in BiGG, VMH, KEGG or MetaCyc, so a group may be only a fragment of its pathway.

- Cellobiose + H2O <=> 2 D-Glucose in the cytosol. Beta-glucosidase (EC 3.2.1.21, 3.2.1.74), encoded by ML_bin_26_GM000242 or ML_bin_26_GM001273 or ML_bin_26_GM001624.
- H2O + Maltose => 2 D-Glucose in the cytosol. Alpha glucosidase (EC 3.2.1.20), encoded by ML_bin_26_GM000221.
- Maltose + Phosphate => Beta D Glucose 1 phosphate + D-Glucose in the cytosol. Maltose phosphorylase (EC 2.4.1.8), encoded by ML_bin_26_GM000276.
- Beta D Glucose 1 phosphate => D-Glucose 6-phosphate in the cytosol. PGMT_2, encoded by ML_bin_26_GM000812.